Chloroalkane and chloroalkene degradation in Shewanella amazonensis (strain ATCC BAA-1098 / SB2B)
Subsystem of Path2Models BMID000000140366, a genome-scale metabolic model of Shewanella amazonensis (strain ATCC BAA-1098 / SB2B). It holds 8 reactions and 5 genes.
The model assigns no subsystems; reactions are grouped by the KEGG pathway of their KEGG reaction, so a group may be only a fragment of its pathway. Arrows are two-way because the pipeline did not curate directions.

reaction | equation | compartment | EC | gene rule | PMID
MNXR16045_i: trans-1,3-Dichloropropene chlorohydrolase | H2O + (E)-1,3-dichloropropene <=> H(+) + Cl(-) + 3-chloroprop-2-en-1-ol | intracellular | 3.8.1.5 | Sama_1183 | -
MNXR15972_i: trans-3-Chloro-2-propene-1-ol:NAD+ oxidoreductase | H(+) + NADH(2-) + trans-3-Chloroallyl aldehyde <=> 3-chloroprop-2-en-1-ol + NAD(+) | intracellular | 1.1.1.1 | Sama_0004 or Sama_1693 or Sama_2455 | -
MNXR15973_i: cis-3-chloro-2-propene-1-ol:NAD+ oxidoreductase | H(+) + NADH(2-) + cis-3-Chloroallyl aldehyde <=> cis-3-chloroprop-2-en-1-ol + NAD(+) | intracellular | 1.1.1.1 | Sama_0004 or Sama_1693 or Sama_2455 | -
MNXR16046_i: cis-1,3-Dichloropropene chlorohydrolase | H2O + (Z)-1,3-dichloropropene <=> H(+) + Cl(-) + cis-3-chloroprop-2-en-1-ol | intracellular | 3.8.1.5 | Sama_1183 | -
MNXR9958_i: 1,2-Dichloroethane halidohydrolase | H2O + 1,2-dichloroethane <=> H(+) + 2-chloroethanol + Cl(-) | intracellular | 3.8.1.5 | Sama_1183 | -
MNXR16009_i: Chloroacetaldehyde:NAD+ oxidoreductase | 2 H(+) + NADH(2-) + chloroacetate <=> chloroacetaldehyde + H2O + NAD(+) | intracellular | 1.2.1.-, 1.2.1.3 | Sama_3435 | -
MNXR15975_i: R05237 | H2O + trans-3-Chloroallyl aldehyde <=> 2 H(+) + 3-chloroacrylate | intracellular | 1.2.1.3 | Sama_3435 | -
MNXR59811_i: R05238 | H2O + cis-3-Chloroallyl aldehyde <=> 2 H(+) + cis-3-Chloroacrylic acid | intracellular | 1.2.1.3 | Sama_3435 | -

Genes: Sama_1183, Sama_0004, Sama_1693, Sama_2455, Sama_3435